Lactobacillus casei LOCK919 (Tjmoutinho/Lactobacillus): genome-scale metabolic model of Lacticaseibacillus casei LOCK919
File 1318635.3.xml in the GitHub repository Tjmoutinho/Lactobacillus.

The model has 1126 reactions, 1171 metabolites and 637 genes. Metabolites by compartment: cytosol 1065, extracellular 106.
The model file names no subsystems; reactions are grouped by the subsystem or pathway that their identifiers have in BiGG, VMH, KEGG or MetaCyc, so a group may be only a fragment of its pathway.

Subsystems (reactions, genes):
- Reactions with no subsystem: 298, 223
- Transport: 112, 125
- Exchange and demand reactions: 107, 0
- Purine metabolism: 52, 42
- Pyrimidine metabolism: 45, 40
- Glycolysis / Gluconeogenesis: 23, 33
- Glycine, serine and threonine metabolism: 20, 23
- Pentose phosphate pathway: 18, 28
- Galactose metabolism: 17, 25
- Histidine metabolism: 15, 15
- Porphyrin and chlorophyll metabolism: 14, 3
- Valine, leucine and isoleucine degradation: 13, 5
- Alanine, aspartate and glutamate metabolism: 13, 14
- Amino sugar and nucleotide sugar metabolism: 13, 14
- Fatty acid biosynthesis: 12, 5
- Starch and sucrose metabolism: 11, 15
- Pantothenate and CoA biosynthesis: 11, 7
- Arginine and proline metabolism: 11, 10
- One carbon pool by folate: 11, 7
- Pyruvate metabolism: 11, 20
- Pentose and glucuronate interconversions: 10, 11
- Cysteine and methionine metabolism: 10, 12
- Glycerophospholipid metabolism: 10, 9
- Nicotinate and nicotinamide metabolism: 10, 9
- Terpenoid backbone biosynthesis: 9, 11
- Streptomycin biosynthesis: 8, 8
- Lysine biosynthesis: 8, 6
- Propanoate metabolism: 8, 11
- Vitamin B6 metabolism: 8, 5
- Fructose and mannose metabolism: 8, 14
- Peptidoglycan biosynthesis: 7, 5
- Thiamine metabolism: 7, 8
- Phenylalanine, tyrosine and tryptophan biosynthesis: 7, 9
- Glyoxylate and dicarboxylate metabolism: 7, 12
- Naphthalene degradation: 7, 3
- Ubiquinone and other terpenoid-quinone biosynthesis: 7, 6
- Primary bile acid biosynthesis: 6, 3
- Fatty acid elongation: 6, 1
- Inositol phosphate metabolism: 6, 7
- Anthocyanin biosynthesis: 6, 1
- Glutathione metabolism: 5, 6
- Butanoate metabolism: 5, 4
- Sphingolipid metabolism: 4, 5
- Methane metabolism: 4, 8
- Atrazine degradation: 4, 2
- Retinol metabolism: 4, 3
- Folate biosynthesis: 4, 2
- Citrate cycle (TCA cycle): 3, 2
- beta-Alanine metabolism: 3, 4
- Glycerolipid metabolism: 3, 5
- Ascorbate and aldarate metabolism: 3, 4
- Taurine and hypotaurine metabolism: 3, 5
- Geraniol degradation: 3, 1
- Riboflavin metabolism: 3, 2
- Carbon fixation in photosynthetic organisms: 3, 5
- D-Alanine metabolism: 3, 4
- Chloroalkane and chloroalkene degradation: 3, 3
- Drug metabolism - cytochrome P450: 3, 2
- Tryptophan metabolism: 3, 2
- D-Glutamine and D-glutamate metabolism: 3, 3
- Limonene and pinene degradation: 2, 1
- glycerol-3-phosphate to cytochrome bo oxidase electron transfer: 2, 1
- Phenylalanine metabolism: 2, 5
- Fatty Acid Degradation: 2, 3
- Steroid biosynthesis: 2, 1
- Arachidonic acid metabolism: 2, 1
- Ether lipid metabolism: 2, 1
- Polycyclic aromatic hydrocarbon degradation: 2, 1
- Lysine degradation: 2, 1
- Carotenoid biosynthesis: 2, 2
- Glycosphingolipid biosynthesis - ganglio series: 2, 2
- Benzoate degradation: 2, 2
- long-chain fatty acid activation: 2, 1
- Drug metabolism - other enzymes: 2, 2
- C5-Branched dibasic acid metabolism: 2, 3
- Tyrosine metabolism: 2, 4
- superpathway of chorismate metabolism: 2, 0
- Biosynthesis of siderophore group nonribosomal peptides: 1, 1
- S-adenosyl-L-methionine cycle I: 1, 1
- superpathway of purines degradation in plants: 1, 1
- superpathway of (Kdo)2-lipid A biosynthesis: 1, 1
- (aminomethyl)phosphonate degradation: 1, 2
- Phosphonate and phosphinate metabolism: 1, 1
- 2-deoxy-D-glucose 6-phosphate degradation: 1, 1
- pyruvate fermentation to opines: 1, 1
- fructan biosynthesis: 1, 2
- glycerol degradation I: 1, 2
- citrate lyase activation: 1, 1
- Clavulanic acid biosynthesis: 1, 1
- Synthesis and degradation of ketone bodies: 1, 1
- Lipoic acid metabolism: 1, 1
- succinoglycan biosynthesis: 1, 2
- Selenocompound metabolism: 1, 2
- superoxide radicals degradation: 1, 1
- Flavone and flavonol biosynthesis: 1, 1
- rubber biosynthesis: 1, 1
- Nitrogen metabolism: 1, 1
- sophoraflavanone G biosynthesis: 1, 1
- glycerol degradation V: 1, 3
- heterolactic fermentation: 1, 3
- ATP biosynthesis: 1, 5
- Lipopolysaccharide biosynthesis: 1, 1
- superpathway of methylglyoxal degradation: 1, 2
- dibenzothiophene desulfurization: 1, 2
- lactose degradation II: 1, 1
- Cyanoamino acid metabolism: 1, 2
- ophiobolin F biosynthesis: 1, 3
- Metabolism of xenobiotics by cytochrome P450: 1, 2
- vicianin bioactivation: 1, 1
- L-lysine biosynthesis V: 1, 1
- superpathway of cytosolic glycolysis (plants), pyruvate dehydrogenase and TCA cycle: 1, 1
- sedoheptulose bisphosphate bypass: 1, 2
- Polyketide sugar unit biosynthesis: 1, 1
- pentose phosphate pathway (oxidative branch) I: 1, 1
- 2'-deoxymugineic acid phytosiderophore biosynthesis: 1, 1
- superpathway of pentose and pentitol degradation: 1, 1
- poly(ribitol phosphate) wall teichoic acid biosynthesis I (B. subtilis): 1, 0
- enterobacterial common antigen biosynthesis: 1, 0

Biomass reaction GramPositiveBiomass auto biomass: 41.2914 ATP + 0.00793966 NAD + 0.00793966 NADP + 0.00793966 CoA + 0.00793966 FAD + 0.00793966 Pyridoxal phosphate + 0.00793966 S-Adenosyl-L-methionine + 0.261005 L-Glutamate + 0.00793966 Heme + 0.00793966 Mn2+ + 0.409331 Glycine + 0.00793966 Zn2+ + 0.267561 L-Alanine + 0.0424026 GTP + 0.323695 L-Lysine + 0.148326 L-Aspartate + 0.00793966 GSH + 0.00793966 Sulfate + 0.193398 L-Arginine + 0.0261242 CTP + 0.261005 L-Glutamine + 0.216753 L-Serine + 0.00793966 TPP + 0.00793966 Cu2+ + 0.113498 L-Methionine + 0.0282247 UTP + 0.00793966 Ca2+ + 0.0544956 L-Tryptophan + 0.176189 L-Phenylalanine + 41.257 H+ + 0.11104 L-Tyrosine + 0.056954 L-Cysteine + 0.00793966 Tetrahydrofolate + 0.00793966 Cl- + 0.34746 L-Leucine + 0.0144643 dATP + 0.00793966 Putrescine + 0.0819482 L-Histidine + 0.161028 L-Proline + 0.148326 L-Asparagine + 0.00793966 Co2+ + 0.307716 L-Valine + 0.186842 L-Threonine + 0.00793966 Calomide + 0.00793966 10-Formyltetrahydrofolate + 0.00793966 K+ + 0.00793966 Riboflavin + 0.0124101 dGTP + 0.00793966 Mg + 0.00793966 Spermidine + 0.270429 L-Isoleucine + 0.00793966 5-Methyltetrahydrofolate + 0.0124101 dCTP + 0.0144643 TTP + 0.00793966 Siroheme + 0.00180606 Bactoprenyl diphosphate + 0.00793966 Fe2+ + 0.00793966 fe3 + 0.00180606 tcam + 0.00793966 ACP + 0.00793966 2-Demethylmenaquinone 8 + 0.00793966 Menaquinone 8 + 0.00858713 phosphatidylethanolamine dioctadecanoyl + 0.00858713 Phosphatidylglycerol dioctadecanoyl + 0.00793966 Ubiquinone-8 + 0.00180606 Peptidoglycan polymer (n subunits) + 0.00180606 glycerol teichoic acid (n=45), linked, unsubstituted + 0.00180606 glycerol teichoic acid (n=45), linked, D-ala substituted + 0.00180606 glycerol teichoic acid (n=45), linked, glucose substituted + 0.00858713 Diisoheptadecanoylphosphatidylethanolamine + 0.00858713 Dianteisoheptadecanoylphosphatidylethanolamine + 0.00858713 Diisoheptadecanoylphosphatidylglycerol + 0.00858713 Dianteisoheptadecanoylphosphatidylglycerol + 0.00180606 Stearoyllipoteichoic acid (n=24), linked, unsubstituted + 0.00180606 Isoheptadecanoyllipoteichoic acid (n=24), linked, unsubstituted + 0.00180606 Anteisoheptadecanoyllipoteichoic acid (n=24), linked, unsubstituted + 0.00180606 Stearoyllipoteichoic acid (n=24), linked, glucose substituted + 0.00180606 Isoheptadecanoyllipoteichoic acid (n=24), linked, glucose substituted + 0.00180606 Anteisoheptadecanoyllipoteichoic acid (n=24), linked, glucose substituted + 0.00180606 Stearoyllipoteichoic acid (n=24), linked, N-acetyl-D-glucosamine + 0.00180606 Isoheptadecanoyllipoteichoic acid (n=24), linked, N-acetyl-D-glucosamine + 0.00180606 Anteisoheptadecanoyllipoteichoic acid (n=24), linked, N-acetyl-D-glucosamine + 0.00180606 Stearoyllipoteichoic acid (n=24), linked, D-alanine substituted + 0.00180606 Isoheptadecanoyllipoteichoic acid (n=24), linked, D-alanine substituted + 0.00180606 Anteisoheptadecanoyllipoteichoic acid (n=24), linked, D-alanine substituted + 0.00858713 Stearoylcardiolipin (B. subtilis) + 0.00858713 Isoheptadecanoylcardiolipin (B. subtilis) + 0.00858713 Anteisoheptadecanoylcardiolipin (B. subtilis) + Protein biosynthesis + DNA replication + RNA transcription => 45.354 H2O + 41.257 ADP + 41.2491 Phosphate + 0.184895 PPi + 0.00793966 Dimethylbenzimidazole + 0.00793966 Cobinamide + Biomass + 0.00793966 apo-ACP + 0.00722423 Peptidoglycan polymer (n-1 subunits)